One subsystem of P1_F12 (Mvgnu/glyclact), a genome-scale metabolic model of an organism or community that the file does not name: 25 reactions and 13 genes.
The model file names no subsystems; reactions are grouped by the subsystem or pathway that their identifiers have in BiGG, VMH, KEGG or MetaCyc, so a group may be only a fragment of its pathway.

1. Calcium (Ca+2) transport out via proton antiport (periplasm)
   Calcium [cytosol] + H+ [periplasm] -> Calcium [periplasm] + H+ [cytosol]
   MetaNetX MNXR96437

2. Cadmium (+2) transport in via permease (no H+)
   Cadmium [periplasm] -> Cadmium [cytosol]
   Rhea 28707, 28708; MetaNetX MNXR96499

3. Cobalt II transport via ABC system periplasm I
   ATP [cytosol] + Co2+ [periplasm] + H2O [cytosol] -> ADP [cytosol] + Co2+ [cytosol] + H+ [cytosol] + Phosphate [cytosol]
   Rhea 32779, 32780; MetaNetX MNXR96862

4. Iron (II) transport via ABC system (periplasm)
   ATP [cytosol] + Fe2+ [periplasm] + H2O [cytosol] -> ADP [cytosol] + Fe2+ [cytosol] + H+ [cytosol] + Phosphate [cytosol]
   Genes: BPNFEDHH_00381 or BPNFEDHH_01523
   MetaNetX MNXR99504

5. Ferroxidase, EC 1.16.3.1
   4 Fe2+ + 4 H+ + O2 -> 4 Iron (Fe3+) + 2 H2O  (cytosol)
   Genes: BPNFEDHH_02047
   Rhea 11148, 11149; KEGG R00078; MetaNetX MNXR99561

6. Fe-enterobactin transport via ABC system (periplasm), EC 3.6.3.34
   ATP [cytosol] + Fe-enterobactin [periplasm] + H2O [cytosol] -> ADP [cytosol] + Fe-enterobactin [cytosol] + H+ [cytosol] + Phosphate [cytosol]
   MetaNetX MNXR99546

7. Fe-enterobactin reduction (Fe(III)-unloading)
   2 Fe-enterobactin + Reduced FMN -> 2 Enterochelin + 2 Fe2+ + FMN C17H19N4O9P + 2 H+  (cytosol)
   MetaNetX MNXR99544

8. Enterochelin transport (secretion periplasm)
   Enterochelin [periplasm] + H+ [periplasm] -> Enterochelin [extracellular space] + H+ [cytosol]
   MetaNetX MNXR99548

9. Ferroxidase, EC 1.16.3.1
   4 Fe2+ + 4 H+ + O2 -> 4 Iron (Fe3+) + 2 H2O  (periplasm)
   Rhea 11148, 11149; KEGG R00078; MetaNetX MNXR99561

10. Iron (III) transport via ABC system (periplasm to cytoplasm), EC 3.6.3.30
   ATP [cytosol] + Iron (Fe3+) [periplasm] + H2O [cytosol] -> ADP [cytosol] + Iron (Fe3+) [cytosol] + H+ [cytosol] + Phosphate [cytosol]
   Genes: BPNFEDHH_00217
   Rhea 12332, 12333; MetaNetX MNXR99525

11. Magnesium (Mg+2) ABC transporter (ubtake, periplasm), EC 3.6.3.2
   ATP [cytosol] + H2O [cytosol] + Magnesium [periplasm] -> ADP [cytosol] + H+ [cytosol] + Magnesium [cytosol] + Phosphate [cytosol]
   Genes: BPNFEDHH_00029
   Rhea 10260, 10261; MetaNetX MNXR101505

12. Molybdate transport via ABC system (periplasm), EC 3.6.3.29
   ATP [cytosol] + H2O [cytosol] + Molybdate [periplasm] -> ADP [cytosol] + H+ [cytosol] + Molybdate [cytosol] + Phosphate [cytosol]
   Genes: BPNFEDHH_02041
   Rhea 22020, 22021; MetaNetX MNXR101689

13. Ammonia reversible transport (periplasm)
   Ammonium [periplasm] <-> Ammonium [cytosol]
   Genes: none (spontaneous)
   Rhea 28747, 28748; MetaNetX MNXR101950

14. O2 transport via diffusion (periplasm)
   O2 [periplasm] <-> O2 [cytosol]
   Genes: none (spontaneous)
   MetaNetX MNXR102090

15. Phosphate transport via ABC system (uptake, periplasm), EC 3.6.3.27
   ATP [cytosol] + H2O [cytosol] + Phosphate [periplasm] -> ADP [cytosol] + H+ [cytosol] + 2 Phosphate [cytosol]
   Rhea 24440, 24441; MetaNetX MNXR102870

16. Selenatenate transport via ABC system (periplasm)
   ATP [cytosol] + H2O [cytosol] + Selenate [periplasm] -> ADP [cytosol] + H+ [cytosol] + Phosphate [cytosol] + Selenate [cytosol]
   Genes: BPNFEDHH_00217

17. Sulfate transport via ABC system (periplasm), EC 3.6.3.25
   ATP [cytosol] + H2O [cytosol] + Sulfate [periplasm] -> ADP [cytosol] + H+ [cytosol] + Phosphate [cytosol] + Sulfate [cytosol]
   Genes: BPNFEDHH_00217 or BPNFEDHH_00413 or BPNFEDHH_02041
   Rhea 10192, 10193; MetaNetX MNXR104655

18. Thiosulfate transport via ABC system (periplasm), EC 3.6.3.25
   ATP [cytosol] + H2O [cytosol] + Thiosulfate [periplasm] -> ADP [cytosol] + H+ [cytosol] + Phosphate [cytosol] + Thiosulfate [cytosol]
   Genes: BPNFEDHH_00217 or BPNFEDHH_02041
   Rhea 29871, 29872; MetaNetX MNXR104964

19. Chloride transport out via proton antiport (2:1) (periplasm)
   2 Chloride [cytosol] + H+ [periplasm] -> 2 Chloride [periplasm] + H+ [cytosol]
   Genes: BPNFEDHH_00400 or BPNFEDHH_02068
   Rhea 29567, 29568; MetaNetX MNXR96796

20. Chloride ion transport in via diffusion (periplasm)
   Chloride [periplasm] -> Chloride [cytosol]

21. Manganese (Mn+2) transport out via proton antiport (periplasm)
   H+ [periplasm] + Manganese [cytosol] -> H+ [cytosol] + Manganese [periplasm]
   MetaNetX MNXR101669

22. Manganese Mn2 transport via ABC system periplasm, EC 3.6.3.35
   ATP [cytosol] + H2O [cytosol] + Manganese [periplasm] -> ADP [cytosol] + H+ [cytosol] + Manganese [cytosol] + Phosphate [cytosol]
   Genes: BPNFEDHH_00655
   Rhea 17365, 17366; MetaNetX MNXR101680

23. Zinc (Zn+2) ABC transporter, efflux (periplasm), EC 3.6.3.5
   ATP [cytosol] + H2O [cytosol] + Zinc [cytosol] -> ADP [cytosol] + H+ [cytosol] + Phosphate [cytosol] + Zinc [periplasm]
   Genes: BPNFEDHH_02049
   Rhea 20621, 20622; MetaNetX MNXR105277

24. Zinc (Zn+2) transport via ABC system (periplasm), EC 3.6.3.5
   ATP [cytosol] + H2O [cytosol] + Zinc [periplasm] -> ADP [cytosol] + H+ [cytosol] + Phosphate [cytosol] + Zinc [cytosol]
   Genes: BPNFEDHH_00655 or BPNFEDHH_01755 or (BPNFEDHH_01754 and BPNFEDHH_01755)
   Rhea 29795, 29796; MetaNetX MNXR105281

Boundary reactions, extracellular space, both ways: Selenite.

Subsystem: Inorganic Ion Transport and Metabolism